Model Exported from COBRA Toolbox (hongzhonglu/yeast_GEM_multi_omics_analysis), a genome-scale metabolic model of Saccharomyces cerevisiae S288C: subsystems with one or two reactions

Biotin metabolism
1. 8-amino-7-oxononanoate synthase (r_0094)
   H+ + L-alanine + pimeloyl-CoA -> 8-amino-7-oxononanoate + carbon dioxide + coenzyme A  (cytoplasm)
   Note: model.S(601,77) curated (PR #222)

Fatty acid degradation
1. acetyl-CoA C-acetyltransferase (r_0103)
   2 acetyl-CoA <-> acetoacetyl-CoA + coenzyme A  (cytoplasm)
   Genes: ERG10 [YPL028W]
2. acetyl-CoA C-acetyltransferase (r_0104)
   2 acetyl-CoA <-> acetoacetyl-CoA + coenzyme A  (cytoplasm)
   Genes: ERG10 [YPL028W]

Glycosylphosphatidylinositol (gpi)-anchor biosynthesis
1. GPI-anchor assembly, step 6 (r_0520)
   6-O-[alpha-D-mannosyl-(1->4)-alpha-D-glucosaminyl]-O-acyl-1-phosphatidyl-1D-myo-inositol + phosphatidylethanolamine backbone <-> 6-O-{2-O-[(2-aminoethyl)phosphoryl]-alpha-D-mannosyl-(1->4)-alpha-D-glucosaminyl}-O-acyl-1-phosphatidyl-1D-myo-inositol  (cytoplasm)
   Genes: MCD4 [YKL165C]

Sphingolipid metabolism
1. Phytosphingosine phosphate lyase (r_0921)
   phytosphingosine 1-phosphate -> 2-hydroxyhexadecanal + O-phosphoethanolamine  (cytoplasm)
   Genes: DPL1 [YDR294C]
2. sphinganine phosphate lyase (r_1003)
   sphinganine 1-phosphate -> hexadecanal + O-phosphoethanolamine  (cytoplasm)
   Genes: DPL1 [YDR294C]

C5-branched dibasic acid metabolism
1. spontaneous cis-aconitate(3-) to trans-aconitate (r_1008)
   cis-aconitate <-> trans-aconitate  (cytoplasm)
2. spontaneous cis-aconitate(3-) to trans-aconitate (r_1009)
   cis-aconitate <-> trans-aconitate  (cytoplasm)

Propanoate metabolism
1. methylglyoxal synthase (r_1936)
   dihydroxyacetone phosphate -> methylglyoxal + phosphate  (cytoplasm)

Superoxide metabolism
1. superoxide:superoxide oxidoreductase (r_4270)
   2 H+ + 2 superoxide -> hydrogen peroxide + oxygen  (cytoplasm)
   Genes: SOD1 [YJR104C]
   Note: added after new annotation (PR #142) | rxnDirection curated (PR #227)

Taurine and hypotaurine metabolism
1. alkaline phosphatase (r_4351)
   H2O + cysteamine S-phosphate -> phosphate + cysteamine  (cytoplasm)
2. Cysteamine:oxygen oxidoreductase (r_4353)
   oxygen + cysteamine -> H+ + hypotaurine  (cytoplasm)